Phosphonate and phosphinate metabolism in Latilactobacillus sakei
Subsystem of Lactobacillus sakei strain FBL1 (Tjmoutinho/Lactobacillus), a genome-scale metabolic model of Latilactobacillus sakei. It holds 3 reactions and 3 genes.
The model file names no subsystems; reactions are grouped by the subsystem or pathway that their identifiers have in BiGG, VMH, KEGG or MetaCyc, so a group may be only a fragment of its pathway.

reaction | equation | compartment | EC | gene rule | PMID
rxn02961_c: CTP:ethanolamine-phosphate cytidylyltransferase | CTP + Ciliatine <-> PPi + H+ + CMPciliatine | cytosol | 2.7.7.14 | 1599_._19_._peg_._667 | -
rxn02900_c: (2-Aminoethyl)phosphonate:pyruvate aminotransferase | Pyruvate + Ciliatine <-> L-Alanine + Phosphonoacetaldehyde | cytosol | 2.6.1.37 | 1599_._19_._peg_._1384 | -
rxn00537_c: 2-Phosphonoacetaldehyde phosphonohydrolase | H2O + Phosphonoacetaldehyde -> Phosphate + H+ + Acetaldehyde | cytosol | 3.11.1.1 | 1599_._19_._peg_._1383 | -